Amino sugar and nucleotide sugar metabolism in Planococcus antarcticus DSM 14505
Subsystem of KBase model GCF_001687565.2, a genome-scale metabolic model of Planococcus antarcticus DSM 14505. It holds 10 reactions and 11 genes.
The model file names no subsystems; reactions are grouped by the subsystem or pathway that their identifiers have in BiGG, VMH, KEGG or MetaCyc, so a group may be only a fragment of its pathway.

- H2O + N-Acetyl-D-glucosamine 6-phosphate <=> Acetate + D-Glucosamine phosphate in the cytosol. N-Acetyl-D-glucosamine-6-phosphate amidohydrolase (EC 3.5.1.25), encoded by BBH88_RS03290.
- H2O + D-Glucosamine phosphate => NH3 + D-fructose-6-phosphate in the cytosol. D-glucosamine-6-phosphate aminohydrolase (ketol isomerizing) (EC 3.5.99.6), encoded by BBH88_RS03295.
- D-Glucosamine1-phosphate <=> D-Glucosamine phosphate in the cytosol. D-Glucosamine 1-phosphate 1,6-phosphomutase (EC 5.4.2.10), encoded by BBH88_RS00995.
- NADP + UDP-MurNAc <=> NADPH + H+ + UDP-N-acetylglucosamine enolpyruvate in the cytosol. UDP-N-acetylmuramate:NADP+ oxidoreductase (EC 1.1.1.158, 1.3.1.98), encoded by BBH88_RS02630.
- UDP-N-acetylglucosamine + Phosphoenolpyruvate <=> Phosphate + UDP-N-acetylglucosamine enolpyruvate in the cytosol. Phosphoenolpyruvate:UDP-N-acetyl-D-glucosamine 1-carboxyvinyl-transferase (EC 2.5.1.7), encoded by BBH88_RS14500 and BBH88_RS14635.
- Acetyl-CoA + D-Glucosamine1-phosphate => CoA + H+ + N-Acetyl-D-glucosamine1-phosphate in the cytosol. Acetyl-CoA:D-glucosamine-1-phosphate N-acetyltransferase (EC 2.3.1.157), encoded by BBH88_RS00265.
- UTP + N-Acetyl-D-glucosamine1-phosphate <=> PPi + UDP-N-acetylglucosamine in the cytosol. UTP:N-acetyl-alpha-D-glucosamine-1-phosphate uridylyltransferase (EC 2.7.7.23), encoded by BBH88_RS00265.
- H2O + UDP-N-acetylglucosamine => UDP + N-Acetyl-D-mannosamine in the cytosol. UDP-N-acetyl-D-glucosamine 2-epimerase (EC 3.2.1.183, 5.1.3.14), encoded by BBH88_RS14565.
- UDP-N-acetylglucosamine <=> UDP-N-acetyl-D-galactosamine in the cytosol. UDP-N-acetyl-D-glucosamine 4-epimerase (EC 5.1.3.2, 5.1.3.7), encoded by BBH88_RS13890 and BBH88_RS18105 and BBH88_RS04070.
- UDP-N-acetylglucosamine <=> UDP-N-acetyl-D-mannosamine in the cytosol. UDP-N-acetyl-D-glucosamine 2-epimerase (EC 5.1.3.14), encoded by BBH88_RS14565.

Genes: BBH88_RS14565, BBH88_RS13890, BBH88_RS18105, BBH88_RS04070, BBH88_RS03290, BBH88_RS03295, BBH88_RS02630, BBH88_RS14500, BBH88_RS14635, BBH88_RS00265, BBH88_RS00995